A KEGG organism pathway
Organism: Panicum virgatum (switchgrass) (Eukaryotes > Plants > Monocots > Grass family) (part 4 of 6)
The steps and any description are KEGG's general ones. This genome's genes are matched to them by orthology.

[Further reactions]
L-Cysteine + Hydrogen cyanide <=> 3-Cyano-L-alanine. L-Cysteine + Hydrogen cyanide <=> Hydrogen sulfide + 3-Cyano-L-alanine (R03524, EC 4.4.1.9). Catalysed by L-3-cyanoalanine synthase/ cysteine synthase: 120639762, 120682197.
3-Cyano-L-alanine <=> L-Aspartate. 3-Cyano-L-alanine + 2 H2O <=> L-Aspartate + Ammonia (R00486, EC 3.5.5.4). Catalysed by beta-cyano-L-alanine hydratase/nitrilase: 120656561, 120709983, 120709990, 120710000, 120710008, 120710018, 120710030.
L-Aspartate <=> Oxaloacetate. L-Aspartate + 2-Oxoglutarate <=> Oxaloacetate + L-Glutamate (R00355, EC 2.6.1.1). Catalysed by aspartate aminotransferase, chloroplastic: 120645105, 120657491; aspartate aminotransferase, cytoplasmic: 120672328, 120708120; aspartate aminotransferase, mitochondrial: 120655211, 120695260.
Oxaloacetate <=> Phosphoenolpyruvate. ATP + Oxaloacetate <=> ADP + Phosphoenolpyruvate + CO2 (R00341, EC 4.1.1.49). Catalysed by phosphoenolpyruvate carboxykinase (ATP): 120652969, 120690206.
Pyruvate <=> Phosphoenolpyruvate. ATP + Pyruvate <=> ADP + Phosphoenolpyruvate (R00200, EC 2.7.1.40). Catalysed by pyruvate kinase: 120642117, 120644130, 120649464, 120651597, 120652514, 120659513, 120659514, 120663561, 120663911, 120673503, 120673658, 120680689, 120685294, 120688109, 120689853, 120690156, 120692491, 120696701, 120706547, 120710059.
Pyruvate <=> Acetyl-CoA. Pyruvate + CoA + NAD+ <=> Acetyl-CoA + CO2 + NADH + H+ (R00209, EC 1.2.1.104). Catalysed by pyruvate dehydrogenase E1 component subunit alpha: 120641221, 120649221, 120657189, 120670267, 120689596, 120702995; pyruvate dehydrogenase E1 component subunit beta: 120650254, 120661193, 120666960, 120678831, 120683494, 120693032, 120700153, 120713011; dihydrolipoyl dehydrogenase: 120667258, 120667284, 120673181, 120674237, 120697498, 120697513, 120706801, 120706830; pyruvate dehydrogenase E2 component (dihydrolipoyllysine-residue acetyltransferase): 120649378, 120654370, 120660624, 120663749, 120666495, 120677768, 120679143, 120690884, 120696875, 120712422.
Caffeate <=> Caffeoyl-CoA. ATP + Caffeate + CoA <=> AMP + Diphosphate + Caffeoyl-CoA (R01943, EC 6.2.1.12). Catalysed by 4-coumarate--CoA ligase: 120639337, 120640568, 120642947, 120644088, 120644113, 120647275, 120647782, 120648265, 120650515, 120650517, 120656896, 120669170, 120671457, 120676931, 120678546, 120678686, 120679861, 120680722, 120685854, 120687300, 120688820, 120691323, 120692023, 120704927, 120710391, 120711918, 120712123, 120712515.
Caffeate <=> Ferulate. S-Adenosyl-L-methionine + Caffeate <=> S-Adenosyl-L-homocysteine + Ferulate (R03366, EC 2.1.1.68). Catalysed by caffeic acid 3-O-methyltransferase / acetylserotonin O-methyltransferase / flavone 3'-O-methyltransferase: 120658570, 120680242, 120711449.
Ferulate <=> Feruloyl-CoA. ATP + Ferulate + CoA <=> AMP + Diphosphate + Feruloyl-CoA (R02194, EC 6.2.1.12). Catalysed by 4-coumarate--CoA ligase: 120639337, 120640568, 120642947, 120644088, 120644113, 120647275, 120647782, 120648265, 120650515, 120650517, 120656896, 120669170, 120671457, 120676931, 120678546, 120678686, 120679861, 120680722, 120685854, 120687300, 120688820, 120691323, 120692023, 120704927, 120710391, 120711918, 120712123, 120712515.
5-Hydroxyferuloyl-CoA <=> 5-Hydroxyconiferaldehyde. 5-Hydroxyferuloyl-CoA + NADPH + H+ <=> 5-Hydroxyconiferaldehyde + CoA + NADP+ (R06569, EC 1.2.1.44). Catalysed by cinnamoyl-CoA reductase: 120641267, 120645913, 120654849, 120654851, 120657571, 120657572, 120673417, 120673500, 120673639, 120677484, 120678047, 120702575, 120702837, 120712484.
5-Hydroxyconiferaldehyde <=> 5-Hydroxyconiferyl alcohol. 5-Hydroxyconiferaldehyde + NADPH + H+ <=> 5-Hydroxyconiferyl alcohol + NADP+ (R06570, EC 1.1.1.195). Catalysed by cinnamyl-alcohol dehydrogenase: 120640418, 120640525, 120641749, 120650485, 120654896, 120670581, 120678524, 120678978, 120678985, 120679008, 120683811, 120688547, 120696055, 120711764, 120711765.
5-Hydroxyconiferyl alcohol <=> Sinapyl alcohol. 5-Hydroxyconiferyl alcohol + S-Adenosyl-L-methionine <=> Sinapyl alcohol + S-Adenosyl-L-homocysteine (R06577, EC 2.1.1.68). Catalysed by caffeic acid 3-O-methyltransferase / acetylserotonin O-methyltransferase / flavone 3'-O-methyltransferase: 120658570, 120680242, 120711449.
Sinapyl alcohol <=> Syringyl lignin (R03919, EC 1.11.1.7). Catalysed by peroxidase: 120639146, 120640975, 120641326, 120641864, 120642003, 120642038, 120642197, 120642353, 120642437, 120642845, 120643171, 120643407, 120644195, 120646175, 120646739, 120646740, 120647522, 120647781, 120648032, 120648090, 120648122, 120648206, 120648725, 120648726, 120648799, 120648800, 120648898, 120649672, 120649673, 120650532, 120651462, 120651464, 120651550, 120651846, 120651970, 120652251, 120652253, 120652433, 120652692, 120654725, 120655215, 120655216, 120655217, 120655221, 120655222, 120656882, 120657202, 120658491, 120658492, 120658936, 120659017, 120659019, 120659020, 120659021, 120659037, 120659059, 120659181, 120659225, 120659226, 120659853, 120659860, 120660371, 120660971, 120661181, 120661972, 120661973, 120661974, 120662167, 120662169, 120662170, 120662758, 120662948, 120664175, 120664178, 120664179, 120664547, 120665032, 120665033, 120665401, 120665725, 120666363, 120666613, 120667288, 120667289, 120667346, 120667462, 120668426, 120668477, 120668581, 120668625, 120668626, 120669490, 120669825, 120669902, 120669909, 120670159, 120670255, 120670619, 120670962, 120670963, 120670964, 120671014, 120671455, 120671936, 120672460, 120672675, 120674159, 120674291, 120674465, 120674619, 120675600, 120675606, 120676021, 120676023, 120676295, 120676427, 120676514, 120676628, 120676667, 120677249, 120677524, 120678394, 120679630, 120680551, 120681659, 120681945, 120682513, 120683085, 120683216, 120683733, 120683755, 120683852, 120686256, 120686361, 120687613, 120688129, 120688132, 120688818, 120689232, 120689337, 120690010, 120690161, 120690758, 120691127, 120691360, 120692657, 120692690, 120692722, 120692817, 120692827, 120692926, 120693031, 120693976, 120694645, 120694658, 120694659, 120694839, 120694841, 120694842, 120695292, 120695302, 120695311, 120695322, 120695331, 120695413, 120695593, 120695594, 120695620, 120695801, 120695816, 120695817, 120696044, 120696165, 120696244, 120696245, 120696525, 120696910, 120697370, 120697372, 120697517, 120697519, 120698236, 120698237, 120698617, 120698938, 120699649, 120700568, 120701201, 120701202, 120701203, 120701204, 120701205, 120701350, 120701351, 120703298, 120703401, 120703552, 120703656, 120703657, 120703658, 120703659, 120704244, 120704339, 120704340, 120704717, 120705125, 120705150, 120705248, 120705650, 120706429, 120706430, 120706431, 120706432, 120706434, 120706435, 120706497, 120706644, 120706646, 120706785, 120706786, 120706787, 120706790, 120706791, 120706936, 120706938, 120707128, 120708310, 120709330, 120709434, 120709457, 120709741, 120710109, 120710338, 120710564, 120710565, 120710710, 120711181, 120712976, 120713340, 120713442; peroxiredoxin 6: 120661970, 120696243.
5-Hydroxyferuloyl-CoA <=> Sinapoyl-CoA. 5-Hydroxyferuloyl-CoA + S-Adenosyl-L-methionine <=> Sinapoyl-CoA + S-Adenosyl-L-homocysteine (R06578, EC 2.1.1.104). Catalysed by caffeoyl-CoA O-methyltransferase: 120658894, 120669636, 120682561, 120702721.
Ferulate <=> 5-Hydroxyferulic acid. Ferulate + NADPH + H+ + Oxygen <=> 5-Hydroxyferulic acid + NADP+ + H2O (R07440, EC 1.14.13.-). Catalysed by ferulate-5-hydroxylase: 120648449, 120688435.
5-Hydroxyferulic acid <=> Sinapate. S-Adenosyl-L-methionine + 5-Hydroxyferulic acid <=> S-Adenosyl-L-homocysteine + Sinapate (R02379, EC 2.1.1.68). Catalysed by caffeic acid 3-O-methyltransferase / acetylserotonin O-methyltransferase / flavone 3'-O-methyltransferase: 120658570, 120680242, 120711449.
Sinapate <=> Sinapoyl-CoA. ATP + Sinapate + CoA <=> AMP + Diphosphate + Sinapoyl-CoA (R02221, EC 6.2.1.12). Catalysed by 4-coumarate--CoA ligase: 120639337, 120640568, 120642947, 120644088, 120644113, 120647275, 120647782, 120648265, 120650515, 120650517, 120656896, 120669170, 120671457, 120676931, 120678546, 120678686, 120679861, 120680722, 120685854, 120687300, 120688820, 120691323, 120692023, 120704927, 120710391, 120711918, 120712123, 120712515.
5-Hydroxyferulic acid <=> 5-Hydroxyferuloyl-CoA. 5-Hydroxyferulic acid + CoA + ATP <=> 5-Hydroxyferuloyl-CoA + AMP + Diphosphate (R06583, EC 6.2.1.12). Catalysed by 4-coumarate--CoA ligase: 120639337, 120640568, 120642947, 120644088, 120644113, 120647275, 120647782, 120648265, 120650515, 120650517, 120656896, 120669170, 120671457, 120676931, 120678546, 120678686, 120679861, 120680722, 120685854, 120687300, 120688820, 120691323, 120692023, 120704927, 120710391, 120711918, 120712123, 120712515.
L-Tyrosine <=> 3,4-Dihydroxy-L-phenylalanine. Oxygen + 2 L-Tyrosine <=> 2 3,4-Dihydroxy-L-phenylalanine (R00031, EC 1.10.3.1). Catalysed by polyphenol oxidase: 120640625, 120675013, 120676756, 120677811, 120677814, 120681324, 120689365, 120708193, 120711648.
3,4-Dihydroxy-L-phenylalanine <=> Dopamine. 3,4-Dihydroxy-L-phenylalanine <=> Dopamine + CO2 (R02080, EC 4.1.1.28). Catalysed by aromatic-L-amino-acid/L-tryptophan decarboxylase: 120644608, 120645130, 120645703, 120651124, 120667347, 120677273, 120677403, 120677426, 120677441, 120677829, 120684476, 120693269, 120697103, 120711361, 120713868.
Dopamine <=> 3,4-Dihydroxyphenylacetaldehyde. Dopamine + H2O + Oxygen <=> 3,4-Dihydroxyphenylacetaldehyde + Ammonia + Hydrogen peroxide (R04300, EC 1.4.3.21). Catalysed by primary-amine oxidase: 120641240, 120656279, 120659696, 120661743, 120661745, 120682500, 120683872, 120692357, 120699116, 120707011.
L-Tyrosine <=> 3-(4-Hydroxyphenyl)pyruvate. L-Tyrosine + 2-Oxoglutarate <=> 3-(4-Hydroxyphenyl)pyruvate + L-Glutamate (R00734, EC 2.6.1.1, 2.6.1.5, 2.6.1.9). Catalysed by aspartate aminotransferase, chloroplastic: 120645105, 120657491; tyrosine aminotransferase: 120644669, 120644672, 120645152, 120651530, 120666035, 120683289, 120685027, 120686869, 120690745, 120699231, 120699299; histidinol-phosphate aminotransferase: 120649817, 120656981; aspartate aminotransferase, cytoplasmic: 120672328, 120708120; aspartate aminotransferase, mitochondrial: 120655211, 120695260; bifunctional aspartate aminotransferase and glutamate/aspartate-prephenate aminotransferase: 120665372, 120698586.
L-Tyrosine <=> Tyramine. L-Tyrosine <=> Tyramine + CO2 (R00736, EC 4.1.1.28). Catalysed by aromatic-L-amino-acid/L-tryptophan decarboxylase: 120644608, 120645130, 120645703, 120651124, 120667347, 120677273, 120677403, 120677426, 120677441, 120677829, 120684476, 120693269, 120697103, 120711361, 120713868.
Links L-Tyrosine and (E)-4-Hydroxyphenylacetaldoxime. L-Tyrosine + 2 Oxygen + 2 [Reduced NADPH---hemoprotein reductase] <=> (E)-4-Hydroxyphenylacetaldehyde oxime + 2 [Oxidized NADPH---hemoprotein reductase] + 3 H2O + CO2 (R10671, EC 1.14.14.36). Catalysed by tyrosine N-monooxygenase: 120668766, 120669225, 120671567.
Caffeic aldehyde <=> Caffeoyl-CoA. Caffeic aldehyde + CoA + NADP+ <=> Caffeoyl-CoA + NADPH + H+ (R01941, EC 1.2.1.44). Catalysed by cinnamoyl-CoA reductase: 120641267, 120645913, 120654849, 120654851, 120657571, 120657572, 120673417, 120673500, 120673639, 120677484, 120678047, 120702575, 120702837, 120712484.
Caffeic aldehyde <=> Caffeyl alcohol. Caffeic aldehyde + NADPH + H+ <=> Caffeyl alcohol + NADP+ (R06571, EC 1.1.1.195). Catalysed by cinnamyl-alcohol dehydrogenase: 120640418, 120640525, 120641749, 120650485, 120654896, 120670581, 120678524, 120678978, 120678985, 120679008, 120683811, 120688547, 120696055, 120711764, 120711765.
Caffeyl alcohol <=> Coniferyl alcohol. Caffeyl alcohol + S-Adenosyl-L-methionine <=> Coniferyl alcohol + S-Adenosyl-L-homocysteine (R06575, EC 2.1.1.68). Catalysed by caffeic acid 3-O-methyltransferase / acetylserotonin O-methyltransferase / flavone 3'-O-methyltransferase: 120658570, 120680242, 120711449.
Coniferyl alcohol <=> Guaiacyl lignin (R02596, EC 1.11.1.7). Catalysed by peroxidase: 120639146, 120640975, 120641326, 120641864, 120642003, 120642038, 120642197, 120642353, 120642437, 120642845, 120643171, 120643407, 120644195, 120646175, 120646739, 120646740, 120647522, 120647781, 120648032, 120648090, 120648122, 120648206, 120648725, 120648726, 120648799, 120648800, 120648898, 120649672, 120649673, 120650532, 120651462, 120651464, 120651550, 120651846, 120651970, 120652251, 120652253, 120652433, 120652692, 120654725, 120655215, 120655216, 120655217, 120655221, 120655222, 120656882, 120657202, 120658491, 120658492, 120658936, 120659017, 120659019, 120659020, 120659021, 120659037, 120659059, 120659181, 120659225, 120659226, 120659853, 120659860, 120660371, 120660971, 120661181, 120661972, 120661973, 120661974, 120662167, 120662169, 120662170, 120662758, 120662948, 120664175, 120664178, 120664179, 120664547, 120665032, 120665033, 120665401, 120665725, 120666363, 120666613, 120667288, 120667289, 120667346, 120667462, 120668426, 120668477, 120668581, 120668625, 120668626, 120669490, 120669825, 120669902, 120669909, 120670159, 120670255, 120670619, 120670962, 120670963, 120670964, 120671014, 120671455, 120671936, 120672460, 120672675, 120674159, 120674291, 120674465, 120674619, 120675600, 120675606, 120676021, 120676023, 120676295, 120676427, 120676514, 120676628, 120676667, 120677249, 120677524, 120678394, 120679630, 120680551, 120681659, 120681945, 120682513, 120683085, 120683216, 120683733, 120683755, 120683852, 120686256, 120686361, 120687613, 120688129, 120688132, 120688818, 120689232, 120689337, 120690010, 120690161, 120690758, 120691127, 120691360, 120692657, 120692690, 120692722, 120692817, 120692827, 120692926, 120693031, 120693976, 120694645, 120694658, 120694659, 120694839, 120694841, 120694842, 120695292, 120695302, 120695311, 120695322, 120695331, 120695413, 120695593, 120695594, 120695620, 120695801, 120695816, 120695817, 120696044, 120696165, 120696244, 120696245, 120696525, 120696910, 120697370, 120697372, 120697517, 120697519, 120698236, 120698237, 120698617, 120698938, 120699649, 120700568, 120701201, 120701202, 120701203, 120701204, 120701205, 120701350, 120701351, 120703298, 120703401, 120703552, 120703656, 120703657, 120703658, 120703659, 120704244, 120704339, 120704340, 120704717, 120705125, 120705150, 120705248, 120705650, 120706429, 120706430, 120706431, 120706432, 120706434, 120706435, 120706497, 120706644, 120706646, 120706785, 120706786, 120706787, 120706790, 120706791, 120706936, 120706938, 120707128, 120708310, 120709330, 120709434, 120709457, 120709741, 120710109, 120710338, 120710564, 120710565, 120710710, 120711181, 120712976, 120713340, 120713442; peroxiredoxin 6: 120661970, 120696243.
Coniferyl alcohol <=> 5-Hydroxyconiferyl alcohol. Coniferyl alcohol + NADPH + H+ + Oxygen <=> 5-Hydroxyconiferyl alcohol + NADP+ + H2O (R06573, EC 1.14.13.-). Catalysed by ferulate-5-hydroxylase: 120648449, 120688435.
Caffeic aldehyde <=> Coniferyl aldehyde. Caffeic aldehyde + S-Adenosyl-L-methionine <=> Coniferyl aldehyde + S-Adenosyl-L-homocysteine (R06574, EC 2.1.1.68). Catalysed by caffeic acid 3-O-methyltransferase / acetylserotonin O-methyltransferase / flavone 3'-O-methyltransferase: 120658570, 120680242, 120711449.
Coniferyl aldehyde <=> Ferulate. Coniferyl aldehyde + H2O + NAD+ <=> Ferulate + NADH + H+ (R05700, EC 1.2.1.68). Catalysed by coniferyl-aldehyde dehydrogenase: 120672757, 120672760, 120673236, 120703798, 120707251, 120707252.
Coniferyl aldehyde <=> Ferulate. Coniferyl aldehyde + H2O + NADP+ <=> Ferulate + NADPH + H+ (R05701, EC 1.2.1.68). Catalysed by coniferyl-aldehyde dehydrogenase: 120672757, 120672760, 120673236, 120703798, 120707251, 120707252.
4-Coumaryl alcohol <=> p-Hydroxyphenyl lignin (R04007, EC 1.11.1.7). Catalysed by peroxidase: 120639146, 120640975, 120641326, 120641864, 120642003, 120642038, 120642197, 120642353, 120642437, 120642845, 120643171, 120643407, 120644195, 120646175, 120646739, 120646740, 120647522, 120647781, 120648032, 120648090, 120648122, 120648206, 120648725, 120648726, 120648799, 120648800, 120648898, 120649672, 120649673, 120650532, 120651462, 120651464, 120651550, 120651846, 120651970, 120652251, 120652253, 120652433, 120652692, 120654725, 120655215, 120655216, 120655217, 120655221, 120655222, 120656882, 120657202, 120658491, 120658492, 120658936, 120659017, 120659019, 120659020, 120659021, 120659037, 120659059, 120659181, 120659225, 120659226, 120659853, 120659860, 120660371, 120660971, 120661181, 120661972, 120661973, 120661974, 120662167, 120662169, 120662170, 120662758, 120662948, 120664175, 120664178, 120664179, 120664547, 120665032, 120665033, 120665401, 120665725, 120666363, 120666613, 120667288, 120667289, 120667346, 120667462, 120668426, 120668477, 120668581, 120668625, 120668626, 120669490, 120669825, 120669902, 120669909, 120670159, 120670255, 120670619, 120670962, 120670963, 120670964, 120671014, 120671455, 120671936, 120672460, 120672675, 120674159, 120674291, 120674465, 120674619, 120675600, 120675606, 120676021, 120676023, 120676295, 120676427, 120676514, 120676628, 120676667, 120677249, 120677524, 120678394, 120679630, 120680551, 120681659, 120681945, 120682513, 120683085, 120683216, 120683733, 120683755, 120683852, 120686256, 120686361, 120687613, 120688129, 120688132, 120688818, 120689232, 120689337, 120690010, 120690161, 120690758, 120691127, 120691360, 120692657, 120692690, 120692722, 120692817, 120692827, 120692926, 120693031, 120693976, 120694645, 120694658, 120694659, 120694839, 120694841, 120694842, 120695292, 120695302, 120695311, 120695322, 120695331, 120695413, 120695593, 120695594, 120695620, 120695801, 120695816, 120695817, 120696044, 120696165, 120696244, 120696245, 120696525, 120696910, 120697370, 120697372, 120697517, 120697519, 120698236, 120698237, 120698617, 120698938, 120699649, 120700568, 120701201, 120701202, 120701203, 120701204, 120701205, 120701350, 120701351, 120703298, 120703401, 120703552, 120703656, 120703657, 120703658, 120703659, 120704244, 120704339, 120704340, 120704717, 120705125, 120705150, 120705248, 120705650, 120706429, 120706430, 120706431, 120706432, 120706434, 120706435, 120706497, 120706644, 120706646, 120706785, 120706786, 120706787, 120706790, 120706791, 120706936, 120706938, 120707128, 120708310, 120709330, 120709434, 120709457, 120709741, 120710109, 120710338, 120710564, 120710565, 120710710, 120711181, 120712976, 120713340, 120713442; peroxiredoxin 6: 120661970, 120696243.
5-O-Caffeoylshikimic acid <=> Caffeate. 5-O-Caffeoylshikimic acid + H2O <=> Caffeate + Shikimate (R10701, EC 3.1.1.-). Catalysed by caffeoylshikimate esterase: 120646077, 120651404, 120665733, 120665735, 120672412, 120674916, 120685285, 120685809, 120686655, 120690642, 120698953, 120706743, 120707660.
Sinapoyl aldehyde <=> Sinapoyl-CoA. Sinapoyl aldehyde + CoA + NADP+ <=> Sinapoyl-CoA + NADPH + H+ (R02220, EC 1.2.1.44). Catalysed by cinnamoyl-CoA reductase: 120641267, 120645913, 120654849, 120654851, 120657571, 120657572, 120673417, 120673500, 120673639, 120677484, 120678047, 120702575, 120702837, 120712484.
Sinapoyl aldehyde <=> Sinapate. Sinapoyl aldehyde + NAD+ + H2O <=> Sinapate + NADH + H+ (R07441, EC 1.2.1.68). Catalysed by coniferyl-aldehyde dehydrogenase: 120672757, 120672760, 120673236, 120703798, 120707251, 120707252.
Sinapoyl aldehyde <=> Sinapate. Sinapoyl aldehyde + NADP+ + H2O <=> Sinapate + NADPH + H+ (R07442, EC 1.2.1.68). Catalysed by coniferyl-aldehyde dehydrogenase: 120672757, 120672760, 120673236, 120703798, 120707251, 120707252.
Geranylgeranyl diphosphate <=> Phytyl diphosphate. Geranylgeranyl diphosphate + 3 H+ + 3 NADPH <=> Phytyl diphosphate + 3 NADP+ (R02063, EC 1.3.1.83). Catalysed by geranylgeranyl diphosphate/geranylgeranyl-bacteriochlorophyllide a reductase: 120641609, 120657231, 120672971, 120706447.
Geranylgeranyl diphosphate <=> 9alpha-Copalyl diphosphate (R06312, EC 5.5.1.14). Catalysed by syn-copalyl-diphosphate synthase: 120660278, 120660280, 120674817.
Stemod-13(17)-ene <=> syn-Stemoden-19-oate. Stemod-13(17)-ene + 3 Oxygen + 3 [Reduced NADPH---hemoprotein reductase] <=> syn-Stemoden-19-oate + 3 [Oxidized NADPH---hemoprotein reductase] + 4 H2O (R09921, EC 1.14.14.111). Catalysed by 9beta-pimara-7,15-diene oxidase: 120651251, 120660277, 120674828, 120690916.
9beta-Pimara-7,15-diene <=> 9beta-Pimara-7,15-dien-19-oate. 9beta-Pimara-7,15-diene + 3 Oxygen + 3 [Reduced NADPH---hemoprotein reductase] <=> 9beta-Pimara-7,15-dien-19-oate + 3 [Oxidized NADPH---hemoprotein reductase] + 4 H2O (R09865, EC 1.14.14.111). Catalysed by 9beta-pimara-7,15-diene oxidase: 120651251, 120660277, 120674828, 120690916.
Geranylgeranyl diphosphate <=> all-trans-Nonaprenyl diphosphate. Geranylgeranyl diphosphate + 5 Isopentenyl diphosphate <=> all-trans-Nonaprenyl diphosphate + 5 Diphosphate (R09251, EC 2.5.1.85). Catalysed by all-trans-nonaprenyl-diphosphate synthase: 120665997, 120699238.
ent-7alpha-Hydroxykaur-16-en-19-oic acid <=> 6beta,7beta-Dihydroxykaurenoic acid. ent-7alpha-Hydroxykaur-16-en-19-oic acid + [Reduced NADPH---hemoprotein reductase] + Oxygen <=> 6beta,7beta-Dihydroxykaurenoic acid + [Oxidized NADPH---hemoprotein reductase] + H2O (R06296, EC 1.14.14.107). Catalysed by ent-kaurenoic acid monooxygenase: 120652866, 120678416, 120689309, 120691937, 120711185.
all-trans-Neurosporene <=> beta-Zeacarotene (R04801, EC 5.5.1.19). Catalysed by lycopene beta-cyclase: 120648385, 120654925.
Dimethylallyl diphosphate <=> tRNA containing 6-isopentenyladenosine. Dimethylallyl diphosphate + tRNA adenine <=> Diphosphate + tRNA containing 6-isopentenyladenosine (R01122, EC 2.5.1.75). Catalysed by tRNA dimethylallyltransferase: 120667075, 120700246.
cis-Zeatin <=> O-beta-D-Glucopyranosyl-cis-zeatin. UDP-glucose + cis-Zeatin <=> UDP + O-beta-D-Glucopyranosyl-cis-zeatin (R07260, EC 2.4.1.215). Catalysed by cis-zeatin O-glucosyltransferase: 120641433, 120642742, 120642744, 120642746, 120642747, 120642748, 120642749, 120643065, 120680528, 120682890, 120682892, 120683129, 120683272, 120683398, 120694753.
Dimethylallyl diphosphate <=> N6-(delta2-Isopentenyl)-adenosine 5'-monophosphate. Dimethylallyl diphosphate + AMP <=> Diphosphate + N6-(delta2-Isopentenyl)-adenosine 5'-monophosphate (R04038, EC 2.5.1.27). Catalysed by adenylate dimethylallyltransferase (cytokinin synthase): 120643003, 120649350, 120658725, 120662367, 120664720, 120674728, 120675357, 120681081, 120693420, 120695287, 120695923, 120695965, 120697921, 120707662, 120710604.
N6-(delta2-Isopentenyl)-adenosine 5'-monophosphate <=> trans-Zeatin riboside monophosphate. N6-(delta2-Isopentenyl)-adenosine 5'-monophosphate + [Reduced NADPH---hemoprotein reductase] + Oxygen <=> trans-Zeatin riboside monophosphate + [Oxidized NADPH---hemoprotein reductase] + H2O (R08055). Catalysed by cytokinin trans-hydroxylase: 120658847, 120679342, 120696059, 120712403.
Dihydrozeatin <=> Dihydrozeatin-O-glucoside. Dihydrozeatin + UDP-glucose <=> Dihydrozeatin-O-glucoside + UDP (R08076, EC 2.4.1.-). Catalysed by UDP-glucosyltransferase 73C: 120653266, 120655053, 120655054, 120664280, 120670925, 120670988, 120671602, 120675955, 120677003, 120684687, 120684772, 120691583, 120697577, 120697578, 120701848, 120704635, 120704637, 120705824.
N6-(Delta2-Isopentenyl)-adenine <=> Adenine. N6-(Delta2-Isopentenyl)-adenine + H2O + Acceptor <=> Adenine + 3-Methyl-2-butenal + Reduced acceptor (R05708, EC 1.5.99.12). Catalysed by cytokinin dehydrogenase: 120642423, 120650729, 120651285, 120653949, 120670643, 120672730, 120675078, 120676356, 120676867, 120679351, 120693505, 120698891, 120705692, 120705744, 120708230, 120709213, 120712569.
Dimethylallyl diphosphate <=> Isopentenyladenosine-5'-triphosphate. Dimethylallyl diphosphate + ATP <=> Isopentenyladenosine-5'-triphosphate + Diphosphate (R08051, EC 2.5.1.112). Catalysed by adenylate dimethylallyltransferase (cytokinin synthase): 120643003, 120649350, 120658725, 120662367, 120664720, 120674728, 120675357, 120681081, 120693420, 120695287, 120695923, 120695965, 120697921, 120707662, 120710604.
Isopentenyladenosine-5'-triphosphate <=> trans-Zeatin riboside triphosphate. Isopentenyladenosine-5'-triphosphate + [Reduced NADPH---hemoprotein reductase] + Oxygen <=> trans-Zeatin riboside triphosphate + [Oxidized NADPH---hemoprotein reductase] + H2O (R08053). Catalysed by cytokinin trans-hydroxylase: 120658847, 120679342, 120696059, 120712403.
Dimethylallyl diphosphate <=> Isoprene. Dimethylallyl diphosphate <=> Isoprene + Diphosphate (R08199, EC 4.2.3.27). Catalysed by isoprene synthase: 120691740.
Dimethylallyl diphosphate <=> 1-Hydroxy-2-methyl-2-butenyl 4-diphosphate. Dimethylallyl diphosphate + 2 Oxidized ferredoxin + H2O <=> 1-Hydroxy-2-methyl-2-butenyl 4-diphosphate + 2 Reduced ferredoxin + 2 H+ (R08210, EC 1.17.7.4). Catalysed by 4-hydroxy-3-methylbut-2-en-1-yl diphosphate reductase: 120649867, 120689707.
Menaquinone <=> Menaquinol. Menaquinone + H+ + NADH <=> Menaquinol + NAD+ (R02964, EC 1.6.5.2). Catalysed by NAD(P)H dehydrogenase (quinone): 120650982, 120658808, 120659187, 120659939, 120660309, 120665014, 120673396, 120691106, 120698222, 120708302.
Phylloquinol <=> Phylloquinone. Phylloquinone + NADH + H+ <=> Phylloquinol + NAD+ (R03816, EC 1.6.5.2). Catalysed by NAD(P)H dehydrogenase (quinone): 120650982, 120658808, 120659187, 120659939, 120660309, 120665014, 120673396, 120691106, 120698222, 120708302.
L-Glutamate <=> 2-Oxoglutarate. 2 L-Glutamate + NAD+ <=> L-Glutamine + 2-Oxoglutarate + NADH + H+ (R00093, EC 1.4.1.14). Catalysed by glutamate synthase (NADH): 120664696, 120675270, 120697894, 120707627.
2-Oxoglutarate <=> Succinyl-CoA. 2-Oxoglutarate + CoA + NAD+ <=> Succinyl-CoA + CO2 + NADH + H+ (R08549, EC 1.2.1.105). Catalysed by 2-oxoglutarate dehydrogenase E1 component: 120640747, 120652258, 120662275, 120674049, 120683574, 120694948, 120709969; dihydrolipoyl dehydrogenase: 120667258, 120667284, 120673181, 120674237, 120697498, 120697513, 120706801, 120706830; 2-oxoglutarate dehydrogenase E2 component (dihydrolipoamide succinyltransferase): 120640774, 120682221.
L-Glutamate <=> L-Glutamyl 5-phosphate. ATP + L-Glutamate <=> ADP + L-Glutamyl 5-phosphate (R00239, EC 2.7.2.11). Catalysed by delta-1-pyrroline-5-carboxylate synthetase: 120665284, 120673121, 120698485, 120708657.
L-Glutamate <=> N-Acetyl-L-glutamate. Acetyl-CoA + L-Glutamate <=> CoA + N-Acetyl-L-glutamate (R00259, EC 2.3.1.1). Catalysed by glutamate N-acetyltransferase / amino-acid N-acetyltransferase: 120652801, 120691296; amino-acid N-acetyltransferase: 120661812, 120690995, 120693079.
N-Acetyl-L-glutamate <=> N-Acetyl-L-glutamate 5-phosphate. ATP + N-Acetyl-L-glutamate <=> ADP + N-Acetyl-L-glutamate 5-phosphate (R02649, EC 2.7.2.8). Catalysed by acetylglutamate kinase: 120642694, 120656692, 120669333, 120683440, 120711562.
Uroporphyrinogen I <=> Coproporphyrinogen I. Uroporphyrinogen I <=> Coproporphyrinogen I + 4 CO2 (R04972, EC 4.1.1.37). Catalysed by uroporphyrinogen decarboxylase: 120652437, 120673431, 120692711, 120707461.
Coproporphyrinogen III <=> Coproporphyrin III. Coproporphyrinogen III + 3 Oxygen <=> Coproporphyrin III + 3 Hydrogen peroxide (R04178, EC 1.3.3.15). Catalysed by protoporphyrinogen/coproporphyrinogen III oxidase: 120673534, 120682329, 120706607.
Protoporphyrin <=> Magnesium protoporphyrin. ATP + Protoporphyrin + Magnesium cation + H2O <=> ADP + Orthophosphate + Magnesium protoporphyrin + 2 H+ (R03877, EC 6.6.1.1). Catalysed by magnesium chelatase subunit H: 120639613, 120682061; magnesium chelatase subunit D: 120649339, 120688873; magnesium chelatase subunit I: 120663690, 120696814.
Magnesium protoporphyrin <=> Magnesium protoporphyrin monomethyl ester. S-Adenosyl-L-methionine + Magnesium protoporphyrin <=> S-Adenosyl-L-homocysteine + Magnesium protoporphyrin monomethyl ester (R04237, EC 2.1.1.11). Catalysed by magnesium-protoporphyrin O-methyltransferase: 120670274, 120702491.
Magnesium protoporphyrin monomethyl ester <=> 13(1)-Hydroxy-magnesium-protoporphyrin IX 13-monomethyl ester. Magnesium protoporphyrin monomethyl ester + NADPH + H+ + Oxygen <=> 13(1)-Hydroxy-magnesium-protoporphyrin IX 13-monomethyl ester + NADP+ + H2O (R06265, EC 1.14.13.81). Catalysed by magnesium-protoporphyrin IX monomethyl ester (oxidative) cyclase: 120706558.
13(1)-Hydroxy-magnesium-protoporphyrin IX 13-monomethyl ester <=> 13(1)-Oxo-magnesium-protoporphyrin IX 13-monomethyl ester. 13(1)-Hydroxy-magnesium-protoporphyrin IX 13-monomethyl ester + NADPH + H+ + Oxygen <=> 13(1)-Oxo-magnesium-protoporphyrin IX 13-monomethyl ester + NADP+ + 2 H2O (R06266, EC 1.14.13.81). Catalysed by magnesium-protoporphyrin IX monomethyl ester (oxidative) cyclase: 120706558.
13(1)-Oxo-magnesium-protoporphyrin IX 13-monomethyl ester <=> Divinylprotochlorophyllide. 13(1)-Oxo-magnesium-protoporphyrin IX 13-monomethyl ester + NADPH + H+ + Oxygen <=> Divinylprotochlorophyllide + NADP+ + 2 H2O (R06267, EC 1.14.13.81). Catalysed by magnesium-protoporphyrin IX monomethyl ester (oxidative) cyclase: 120706558.
Heme <=> Heme O. Heme + H2O + trans,trans-Farnesyl diphosphate <=> Heme O + Diphosphate (R07411, EC 2.5.1.141). Catalysed by heme o synthase: 120673680, 120707068.
Heme O <=> Heme A. Heme O + H2O + 2 Acceptor <=> Heme A + 2 Reduced acceptor (R07412, EC 1.17.99.9). Catalysed by heme a synthase: 120665632, 120677755, 120713673.
Heme <=> Biliverdin. Heme + 6 Reduced ferredoxin + 3 Oxygen + 6 H+ <=> Biliverdin + Fe2+ + CO + 6 Oxidized ferredoxin + 3 H2O (R11579, EC 1.14.15.20). Catalysed by heme oxygenase (biliverdin-producing, ferredoxin): 120669662, 120703850.
3-Phospho-D-glycerate <=> 3-Phospho-D-glyceroyl phosphate. ATP + 3-Phospho-D-glycerate <=> ADP + 3-Phospho-D-glyceroyl phosphate (R01512, EC 2.7.2.3). Catalysed by phosphoglycerate kinase: 120650932, 120654766, 120664222, 120665049, 120671580, 120693532, 120698254.
3-Phospho-D-glycerate <=> 3-Phosphonooxypyruvate. 3-Phospho-D-glycerate + NAD+ <=> 3-Phosphonooxypyruvate + NADH + H+ (R01513, EC 1.1.1.95). Catalysed by D-3-phosphoglycerate dehydrogenase / 2-oxoglutarate reductase: 120642002, 120671442, 120677752, 120680549, 120704921, 120712510.
L-Serine <=> Pyruvate. L-Serine <=> Pyruvate + Ammonia (R00220, EC 4.3.1.19). Catalysed by threonine dehydratase: 120649995, 120690809.
L-Serine <=> O-Phospho-L-serine. O-Phospho-L-serine + H2O <=> L-Serine + Orthophosphate (R00582, EC 3.1.3.3). Catalysed by phosphoserine phosphatase: 120645095, 120667921, 120686044.
O-Phospho-L-serine <=> 3-Phosphonooxypyruvate. O-Phospho-L-serine + 2-Oxoglutarate <=> 3-Phosphonooxypyruvate + L-Glutamate (R04173, EC 2.6.1.52). Catalysed by phosphoserine aminotransferase: 120647251, 120691352.
L-Cystathionine <=> L-Homocysteine. L-Cystathionine + H2O <=> L-Homocysteine + Ammonia + Pyruvate (R01286, EC 4.4.1.13). Catalysed by cysteine-S-conjugate beta-lyase: 120670605, 120702783.
2-(2'-Methylthio)ethylmalic acid <=> 3-(2'-Methylthio)ethylmalic acid (R08620, EC 4.2.1.170). Catalysed by 3-isopropylmalate/(R)-2-methylmalate dehydratase large subunit: 120654514, 120707684.
2-Oxo-5-methylthiopentanoic acid <=> Homomethionine. 2-Oxo-5-methylthiopentanoic acid + L-Amino acid <=> Homomethionine + 2-Oxo acid (R08622, EC 2.6.1.-). Catalysed by branched-chain amino acid aminotransferase: 120641412, 120646774, 120647627, 120651185, 120651771, 120680697, 120688481, 120689765, 120690563, 120693904.
L-Homocysteine <=> L-Methionine. 5-Methyltetrahydropteroyltri-L-glutamate + L-Homocysteine <=> Tetrahydropteroyltri-L-glutamate + L-Methionine (R04405, EC 2.1.1.14). Catalysed by 5-methyltetrahydropteroyltriglutamate--homocysteine methyltransferase: 120642072, 120650200, 120667005, 120692475, 120700185.
L-Homocysteine <=> L-Methionine. S-Methyl-L-methionine + L-Homocysteine <=> 2 L-Methionine (R11063, EC 2.1.1.10). Catalysed by homocysteine S-methyltransferase: 120646827, 120666881, 120692058, 120700075.
2-Phospho-D-glycerate <=> Phosphoenolpyruvate. 2-Phospho-D-glycerate <=> Phosphoenolpyruvate + H2O (R00658, EC 4.2.1.11). Catalysed by enolase 1/2/3: 120652901, 120660531, 120665998, 120669627, 120669837, 120678259, 120693134, 120699236, 120702522, 120702524.
2-Phospho-D-glycerate <=> 3-Phospho-D-glycerate (R01518, EC 5.4.2.11, 5.4.2.12). Catalysed by 2,3-bisphosphoglycerate-dependent phosphoglycerate mutase: 120641983, 120657274, 120703133; 2,3-bisphosphoglycerate-independent phosphoglycerate mutase: 120652486, 120672713, 120706872, 120708471; 2,3-bisphosphoglycerate-dependent phosphoglycerate mutase: 120643501, 120646485, 120646486, 120663499, 120663502, 120670231, 120679558, 120684442, 120684462, 120684748, 120684749, 120684750, 120684751, 120685722, 120696646, 120696648, 120700323, 120712640.
Ammonia <=> L-Glutamine. L-Glutamine + H2O <=> L-Glutamate + Ammonia (R00256, EC 6.3.5.5). Catalysed by carbamoyl-phosphate synthase large subunit: 120676624, 120709600; carbamoyl-phosphate synthase small subunit: 120649728, 120656973.
L-Proline <=> (S)-1-Pyrroline-5-carboxylate. L-Proline + NAD+ <=> (S)-1-Pyrroline-5-carboxylate + NADH + H+ (R01248, EC 1.5.1.2). Catalysed by pyrroline-5-carboxylate reductase: 120672299, 120672325, 120709232.
L-Proline <=> (S)-1-Pyrroline-5-carboxylate. L-Proline + NADP+ <=> (S)-1-Pyrroline-5-carboxylate + NADPH + H+ (R01251, EC 1.5.1.2). Catalysed by pyrroline-5-carboxylate reductase: 120672299, 120672325, 120709232.
L-Proline <=> (S)-1-Pyrroline-5-carboxylate. L-Proline + Quinone <=> (S)-1-Pyrroline-5-carboxylate + Hydroquinone (R01253, EC 1.5.5.2). Catalysed by proline dehydrogenase: 120651750, 120692808, 120692811.
ATP + Glycerol <=> ADP + sn-Glycerol 3-phosphate (R00847, EC 2.7.1.30). Catalysed by glycerol kinase: 120641973, 120681415.
Links sn-Glycerol 3-phosphate and Glycerol. sn-Glycerol 3-phosphate + H2O <=> Glycerol + Orthophosphate (R00841, EC 3.1.3.21). Catalysed by (DL)-glycerol-3-phosphatase: 120679350, 120711891, 120711926.

The pathway described above: Biosynthesis of secondary metabolites - Panicum virgatum (switchgrass)
KEGG pathway pvir01110
